# Biosynthesis of amino acids - Brevibacillus brevis
KEGG pathway bbe01230
Organism: Brevibacillus brevis (Prokaryotes > Bacteria > Bacilli > Brevibacillus)
Genes are placed on KEGG's reference pathway by orthology. The organism may not use every step.
Class: Pathway map

[Valine/isoleucine biosynthesis, pyruvate => valine / 2-oxobutanoate => isoleucine (module M00019, complete in this genome)]
1. Pyruvate => (S)-2-Acetolactate. (S)-2-Acetolactate + CO2 <=> 2 Pyruvate (R00226, EC 2.2.1.6). Catalysed by acetolactate synthase I/II/III large subunit: ilvB (BBR47_16180); acetolactate synthase I/III small subunit: ilvH (BBR47_16190).
2. (S)-2-Acetolactate <=> 3-Hydroxy-3-methyl-2-oxobutanoic acid (R05071, EC 1.1.1.86). Catalysed by ketol-acid reductoisomerase: ilvC (BBR47_16200).
3. 3-Hydroxy-3-methyl-2-oxobutanoic acid => (R)-2,3-Dihydroxy-3-methylbutanoate. (R)-2,3-Dihydroxy-3-methylbutanoate + NADP+ <=> 3-Hydroxy-3-methyl-2-oxobutanoic acid + NADPH + H+ (R04440, EC 1.1.1.86). Catalysed by ketol-acid reductoisomerase: ilvC.
- Alternative to steps 2-3: (S)-2-Acetolactate => (R)-2,3-Dihydroxy-3-methylbutanoate. (R)-2,3-Dihydroxy-3-methylbutanoate + NADP+ <=> (S)-2-Acetolactate + NADPH + H+ (R04439, EC 1.1.1.86). Catalysed by ketol-acid reductoisomerase: ilvC.
4. (R)-2,3-Dihydroxy-3-methylbutanoate => 3-Methyl-2-oxobutanoic acid. (R)-2,3-Dihydroxy-3-methylbutanoate <=> 3-Methyl-2-oxobutanoic acid + H2O (R04441, EC 4.2.1.9). Catalysed by dihydroxy-acid dehydratase: ilvD (BBR47_42770).
5. 3-Methyl-2-oxobutanoic acid <=> L-Valine. L-Valine + 2-Oxoglutarate <=> 3-Methyl-2-oxobutanoic acid + L-Glutamate (R01214, EC 2.6.1.42). Catalysed by branched-chain amino acid aminotransferase: ilvE (BBR47_15810).
6. New starting compound: 2-Oxobutanoate => (S)-2-Aceto-2-hydroxybutanoate. Pyruvate + 2-Oxobutanoate <=> (S)-2-Aceto-2-hydroxybutanoate + CO2 (R08648, EC 2.2.1.6). Catalysed by acetolactate synthase I/II/III large subunit: ilvB; acetolactate synthase I/III small subunit: ilvH.
7. (S)-2-Aceto-2-hydroxybutanoate <=> (R)-3-Hydroxy-3-methyl-2-oxopentanoate (R05069, EC 1.1.1.86). Catalysed by ketol-acid reductoisomerase: ilvC.
8. (R)-3-Hydroxy-3-methyl-2-oxopentanoate => (R)-2,3-Dihydroxy-3-methylpentanoate. (R)-2,3-Dihydroxy-3-methylpentanoate + NADP+ <=> (R)-3-Hydroxy-3-methyl-2-oxopentanoate + NADPH + H+ (R05068, EC 1.1.1.86). Catalysed by ketol-acid reductoisomerase: ilvC.
9. (R)-2,3-Dihydroxy-3-methylpentanoate => (S)-3-Methyl-2-oxopentanoic acid. (R)-2,3-Dihydroxy-3-methylpentanoate <=> (S)-3-Methyl-2-oxopentanoic acid + H2O (R05070, EC 4.2.1.9). Catalysed by dihydroxy-acid dehydratase: ilvD.
10. (S)-3-Methyl-2-oxopentanoic acid <=> L-Isoleucine. L-Isoleucine + 2-Oxoglutarate <=> (S)-3-Methyl-2-oxopentanoic acid + L-Glutamate (R02199, EC 2.6.1.42). Catalysed by branched-chain amino acid aminotransferase: ilvE.

[Methionine biosynthesis, aspartate => homoserine => methionine (module M00017, complete in this genome)]
1. L-Aspartate => 4-Phospho-L-aspartate. ATP + L-Aspartate <=> ADP + 4-Phospho-L-aspartate (R00480, EC 2.7.2.4). Catalysed by aspartate kinase: lysC (BBR47_16810), dapG (BBR47_34180), yclM (BBR47_48400).
2. 4-Phospho-L-aspartate => L-Aspartate 4-semialdehyde. L-Aspartate 4-semialdehyde + Orthophosphate + NADP+ <=> 4-Phospho-L-aspartate + NADPH + H+ (R02291, EC 1.2.1.11). Catalysed by aspartate-semialdehyde dehydrogenase: asd (BBR47_34190).
3. L-Aspartate 4-semialdehyde => L-Homoserine. L-Homoserine + NAD+ <=> L-Aspartate 4-semialdehyde + NADH + H+ (R01773, EC 1.1.1.3). Catalysed by homoserine dehydrogenase: hom (BBR47_18540), BBR47_30190, BBR47_30780, BBR47_37550. Alternatively: L-Homoserine + NADP+ <=> L-Aspartate 4-semialdehyde + NADPH + H+ (R01775, EC 1.1.1.3). Catalysed by homoserine dehydrogenase: hom, BBR47_30190, BBR47_30780, BBR47_37550.
4. L-Homoserine => O-Succinyl-L-homoserine. Succinyl-CoA + L-Homoserine <=> CoA + O-Succinyl-L-homoserine (R01777, EC 2.3.1.46). Catalysed by homoserine O-acetyltransferase/O-succinyltransferase: metX (BBR47_03140); homoserine O-succinyltransferase/O-acetyltransferase: metA (BBR47_08530).
5. O-Succinyl-L-homoserine => L-Cystathionine. O-Succinyl-L-homoserine + L-Cysteine <=> L-Cystathionine + Succinate (R03260, EC 2.5.1.48). Catalysed by cystathionine gamma-synthase: BBR47_30180, metI (BBR47_38780).
6. From the product of step 3: L-Homoserine => O-Phospho-L-homoserine. ATP + L-Homoserine <=> ADP + O-Phospho-L-homoserine (R01771, EC 2.7.1.39). Catalysed by homoserine kinase: thrB (BBR47_18560); homoserine kinase type II: BBR47_31860.
7. O-Phospho-L-homoserine => L-Cystathionine. Reaction R13363. No gene is listed for this step.
8. L-Cystathionine => L-Homocysteine. L-Cystathionine + H2O <=> L-Homocysteine + Ammonia + Pyruvate (R01286, EC 4.4.1.13). Catalysed by cysteine-S-conjugate beta-lyase: metC (BBR47_38770); cysteine-S-conjugate beta-lyase: patB (BBR47_22500).
9. L-Homocysteine => L-Methionine. 5-Methyltetrahydrofolate + L-Homocysteine <=> Tetrahydrofolate + L-Methionine (R00946, EC 2.1.1.13). Catalysed by 5-methyltetrahydrofolate--homocysteine methyltransferase: metH (BBR47_22030); methionine synthase / methylenetetrahydrofolate reductase (NADH): BBR47_22040. Alternatively: 5-Methyltetrahydropteroyltri-L-glutamate + L-Homocysteine <=> Tetrahydropteroyltri-L-glutamate + L-Methionine (R04405, EC 2.1.1.14). Catalysed by 5-methyltetrahydropteroyltriglutamate--homocysteine methyltransferase: metE (BBR47_31330).

[Lysine biosynthesis, DAP aminotransferase pathway, aspartate => lysine (module M00527, complete in this genome)]
1. L-Aspartate => 4-Phospho-L-aspartate. Reaction R00480 (lysC, dapG, yclM), as in step 1 of module M00017.
2. 4-Phospho-L-aspartate => L-Aspartate 4-semialdehyde. Reaction R02291 (asd), as in step 2 of module M00017.
3. L-Aspartate 4-semialdehyde => (2S,4S)-4-Hydroxy-2,3,4,5-tetrahydrodipicolinate. L-Aspartate 4-semialdehyde + Pyruvate <=> (2S,4S)-4-Hydroxy-2,3,4,5-tetrahydrodipicolinate + H2O (R10147, EC 4.3.3.7). Catalysed by 4-hydroxy-tetrahydrodipicolinate synthase: dapA (BBR47_34170).
4. (2S,4S)-4-Hydroxy-2,3,4,5-tetrahydrodipicolinate => 2,3,4,5-Tetrahydrodipicolinate. 2,3,4,5-Tetrahydrodipicolinate + NAD+ + H2O <=> (2S,4S)-4-Hydroxy-2,3,4,5-tetrahydrodipicolinate + NADH + H+ (R04198, EC 1.17.1.8). Catalysed by 4-hydroxy-tetrahydrodipicolinate reductase: dapB (BBR47_24960). Alternatively: 2,3,4,5-Tetrahydrodipicolinate + NADP+ + H2O <=> (2S,4S)-4-Hydroxy-2,3,4,5-tetrahydrodipicolinate + NADPH + H+ (R04199, EC 1.17.1.8). Catalysed by 4-hydroxy-tetrahydrodipicolinate reductase: dapB.
5. 2,3,4,5-Tetrahydrodipicolinate => LL-2,6-Diaminoheptanedioate. LL-2,6-Diaminoheptanedioate + 2-Oxoglutarate <=> 2,3,4,5-Tetrahydrodipicolinate + L-Glutamate + H2O (R07613, EC 2.6.1.83). Catalysed by LL-diaminopimelate aminotransferase: BBR47_48670.
6. LL-2,6-Diaminoheptanedioate <=> meso-2,6-Diaminoheptanedioate (R02735, EC 5.1.1.7). Catalysed by diaminopimelate epimerase: BBR47_28630, dapF (BBR47_41170).
7. meso-2,6-Diaminoheptanedioate => L-Lysine. meso-2,6-Diaminoheptanedioate <=> L-Lysine + CO2 (R00451, EC 4.1.1.20). Catalysed by diaminopimelate decarboxylase: lysA (BBR47_24040), BBR47_42450.

[Histidine biosynthesis, PRPP => histidine (module M00026, complete in this genome)]
1. 5-Phospho-alpha-D-ribose 1-diphosphate => 1-(5-Phospho-D-ribosyl)-ATP. 1-(5-Phospho-D-ribosyl)-ATP + Diphosphate <=> ATP + 5-Phospho-alpha-D-ribose 1-diphosphate (R01071, EC 2.4.2.17). Catalysed by ATP phosphoribosyltransferase: hisG (BBR47_52710); ATP phosphoribosyltransferase regulatory subunit: hisZ (BBR47_52720).
2. 1-(5-Phospho-D-ribosyl)-ATP => Phosphoribosyl-AMP. 1-(5-Phospho-D-ribosyl)-ATP + H2O <=> Phosphoribosyl-AMP + Diphosphate (R04035, EC 3.6.1.31). Catalysed by phosphoribosyl-AMP cyclohydrolase / phosphoribosyl-ATP pyrophosphohydrolase: hisI (BBR47_52650).
3. Phosphoribosyl-AMP => 5-(5-Phospho-D-ribosylaminoformimino)-1-(5-phosphoribosyl)-imidazole-4-carboxamide. Phosphoribosyl-AMP + H2O <=> 5-(5-Phospho-D-ribosylaminoformimino)-1-(5-phosphoribosyl)-imidazole-4-carboxamide (R04037, EC 3.5.4.19). Catalysed by phosphoribosyl-AMP cyclohydrolase / phosphoribosyl-ATP pyrophosphohydrolase: hisI.
4. 5-(5-Phospho-D-ribosylaminoformimino)-1-(5-phosphoribosyl)-imidazole-4-carboxamide <=> N-(5'-Phospho-D-1'-ribulosylformimino)-5-amino-1-(5''-phospho-D-ribosyl)-4-imidazolecarboxamide (R04640, EC 5.3.1.16). Catalysed by phosphoribosylformimino-5-aminoimidazole carboxamide ribotide isomerase: hisA (BBR47_52670).
5. N-(5'-Phospho-D-1'-ribulosylformimino)-5-amino-1-(5''-phospho-D-ribosyl)-4-imidazolecarboxamide => D-erythro-1-(Imidazol-4-yl)glycerol 3-phosphate. N-(5'-Phospho-D-1'-ribulosylformimino)-5-amino-1-(5''-phospho-D-ribosyl)-4-imidazolecarboxamide + L-Glutamine <=> D-erythro-1-(Imidazol-4-yl)glycerol 3-phosphate + 1-(5'-Phosphoribosyl)-5-amino-4-imidazolecarboxamide + L-Glutamate (R04558, EC 4.3.2.10). Catalysed by imidazole glycerol-phosphate synthase subunit HisF: hisF (BBR47_52660); imidazole glycerol-phosphate synthase subunit HisH: hisH (BBR47_52680).
6. D-erythro-1-(Imidazol-4-yl)glycerol 3-phosphate => 3-(Imidazol-4-yl)-2-oxopropyl phosphate. D-erythro-1-(Imidazol-4-yl)glycerol 3-phosphate <=> 3-(Imidazol-4-yl)-2-oxopropyl phosphate + H2O (R03457, EC 4.2.1.19). Catalysed by imidazoleglycerol-phosphate dehydratase: hisB (BBR47_52690).
7. 3-(Imidazol-4-yl)-2-oxopropyl phosphate => L-Histidinol phosphate. L-Histidinol phosphate + 2-Oxoglutarate <=> 3-(Imidazol-4-yl)-2-oxopropyl phosphate + L-Glutamate (R03243, EC 2.6.1.9). Catalysed by histidinol-phosphate aminotransferase: hisC (BBR47_24790).
8. L-Histidinol phosphate => L-Histidinol. L-Histidinol phosphate + H2O <=> L-Histidinol + Orthophosphate (R03013, EC 3.1.3.15). Catalysed by histidinol-phosphatase (PHP family): hisK (BBR47_00270), BBR47_43860.
9. L-Histidinol => L-Histidinal. L-Histidinol + NAD+ <=> L-Histidinal + NADH + H+ (R03012, EC 1.1.1.23). Catalysed by histidinol dehydrogenase: hisD (BBR47_52700).
10. L-Histidinal => L-Histidine. L-Histidinal + H2O + NAD+ <=> L-Histidine + NADH + H+ (R01163, EC 1.1.1.23). Catalysed by histidinol dehydrogenase: hisD.

[Shikimate pathway, phosphoenolpyruvate + erythrose-4P => chorismate (module M00022, complete in this genome)]
1. Phosphoenolpyruvate + D-Erythrose 4-phosphate => 2-Dehydro-3-deoxy-D-arabino-heptonate 7-phosphate. Phosphoenolpyruvate + D-Erythrose 4-phosphate + H2O <=> 2-Dehydro-3-deoxy-D-arabino-heptonate 7-phosphate + Orthophosphate (R01826, EC 2.5.1.54). Catalysed by 3-deoxy-7-phosphoheptulonate synthase / chorismate mutase: aroA (BBR47_41660).
2. 2-Dehydro-3-deoxy-D-arabino-heptonate 7-phosphate => 3-Dehydroquinate. 2-Dehydro-3-deoxy-D-arabino-heptonate 7-phosphate <=> 3-Dehydroquinate + Orthophosphate (R03083, EC 4.2.3.4). Catalysed by 3-dehydroquinate synthase: aroB (BBR47_24710).
3. 3-Dehydroquinate => 3-Dehydroshikimate. 3-Dehydroquinate <=> 3-Dehydroshikimate + H2O (R03084, EC 4.2.1.10). Catalysed by 3-dehydroquinate dehydratase II: aroQ (BBR47_23110).
4. 3-Dehydroshikimate => Shikimate. Shikimate + NADP+ <=> 3-Dehydroshikimate + NADPH + H+ (R02413, EC 1.1.1.25). Catalysed by shikimate dehydrogenase: aroE (BBR47_19890).
5. Shikimate => Shikimate 3-phosphate. ATP + Shikimate <=> ADP + Shikimate 3-phosphate (R02412, EC 2.7.1.71). Catalysed by shikimate kinase: aroK (BBR47_22910).
6. Shikimate 3-phosphate => 5-O-(1-Carboxyvinyl)-3-phosphoshikimate. Phosphoenolpyruvate + Shikimate 3-phosphate <=> Orthophosphate + 5-O-(1-Carboxyvinyl)-3-phosphoshikimate (R03460, EC 2.5.1.19). Catalysed by 3-phosphoshikimate 1-carboxyvinyltransferase: aroA (BBR47_24810).
7. 5-O-(1-Carboxyvinyl)-3-phosphoshikimate => Chorismate. 5-O-(1-Carboxyvinyl)-3-phosphoshikimate <=> Chorismate + Orthophosphate (R01714, EC 4.2.3.5). Catalysed by chorismate synthase: aroC (BBR47_24700).

[Glycolysis, core module involving three-carbon compounds (module M00002, complete in this genome)]
1. Glycerone phosphate <=> D-Glyceraldehyde 3-phosphate. D-Glyceraldehyde 3-phosphate <=> Glycerone phosphate (R01015, EC 5.3.1.1). Catalysed by triosephosphate isomerase (TIM): tpiA (BBR47_52370).
2. D-Glyceraldehyde 3-phosphate <=> 3-Phospho-D-glyceroyl phosphate. D-Glyceraldehyde 3-phosphate + Orthophosphate + NAD+ <=> 3-Phospho-D-glyceroyl phosphate + NADH + H+ (R01061, EC 1.2.1.12, 1.2.1.59). Catalysed by glyceraldehyde 3-phosphate dehydrogenase (phosphorylating): gapA (BBR47_52390); glyceraldehyde-3-phosphate dehydrogenase (NAD(P)+) (phosphorylating): gapB (BBR47_14090). Alternatively: D-Glyceraldehyde 3-phosphate + Orthophosphate + NADP+ <=> 3-Phospho-D-glyceroyl phosphate + NADPH + H+ (R01063, EC 1.2.1.59). Catalysed by glyceraldehyde-3-phosphate dehydrogenase (NAD(P)+) (phosphorylating): gapB.
3. 3-Phospho-D-glyceroyl phosphate <=> 3-Phospho-D-glycerate. ATP + 3-Phospho-D-glycerate <=> ADP + 3-Phospho-D-glyceroyl phosphate (R01512, EC 2.7.2.3). Catalysed by phosphoglycerate kinase: pgk (BBR47_52380).
4. 3-Phospho-D-glycerate <=> 2-Phospho-D-glycerate. 2-Phospho-D-glycerate <=> 3-Phospho-D-glycerate (R01518, EC 5.4.2.11, 5.4.2.12). Catalysed by 2,3-bisphosphoglycerate-dependent phosphoglycerate mutase: BBR47_51260, BBR47_52940; 2,3-bisphosphoglycerate-independent phosphoglycerate mutase: gpmI (BBR47_52360).
5. 2-Phospho-D-glycerate <=> Phosphoenolpyruvate. 2-Phospho-D-glycerate <=> Phosphoenolpyruvate + H2O (R00658, EC 4.2.1.11). Catalysed by enolase 1/2/3: eno (BBR47_52350).
6. Phosphoenolpyruvate => Pyruvate. ATP + Pyruvate <=> ADP + Phosphoenolpyruvate (R00200, EC 2.7.1.40). Catalysed by pyruvate kinase: pyk (BBR47_13840).

[Ornithine biosynthesis, glutamate => ornithine (module M00028, complete in this genome)]
1. L-Glutamate => N-Acetyl-L-glutamate. Acetyl-CoA + L-Glutamate <=> CoA + N-Acetyl-L-glutamate (R00259, EC 2.3.1.1). Catalysed by amino-acid N-acetyltransferase: BBR47_43700.
2. N-Acetyl-L-glutamate => N-Acetyl-L-glutamate 5-phosphate. ATP + N-Acetyl-L-glutamate <=> ADP + N-Acetyl-L-glutamate 5-phosphate (R02649, EC 2.7.2.8). Catalysed by acetylglutamate kinase: argB (BBR47_53020).
3. N-Acetyl-L-glutamate 5-phosphate => N-Acetyl-L-glutamate 5-semialdehyde. N-Acetyl-L-glutamate 5-semialdehyde + Orthophosphate + NADP+ <=> N-Acetyl-L-glutamate 5-phosphate + NADPH + H+ (R03443, EC 1.2.1.38). Catalysed by N-acetyl-gamma-glutamyl-phosphate reductase: argC (BBR47_53030).
4. N-Acetyl-L-glutamate 5-semialdehyde => N-Acetylornithine. N-Acetylornithine + 2-Oxoglutarate <=> N-Acetyl-L-glutamate 5-semialdehyde + L-Glutamate (R02283, EC 2.6.1.11). Catalysed by acetylornithine/N-succinyldiaminopimelate aminotransferase: dapC (BBR47_39100), argD (BBR47_53010).
5. N-Acetylornithine => L-Ornithine. N-Acetylornithine + H2O <=> Acetate + L-Ornithine (R00669, EC 3.5.1.16). Catalysed by acetylornithine deacetylase: argE (BBR47_20960), BBR47_42340.

[Pentose phosphate pathway, non-oxidative phase, fructose-6P => ribose-5P (module M00007, complete in this genome)]
1. D-Fructose 6-phosphate + D-Glyceraldehyde 3-phosphate <=> D-Erythrose 4-phosphate + D-Xylulose 5-phosphate (R01067, EC 2.2.1.1). Catalysed by transketolase: tktA (BBR47_42980).
2. D-Erythrose 4-phosphate + D-Fructose 6-phosphate <=> Sedoheptulose 7-phosphate + D-Glyceraldehyde 3-phosphate. Sedoheptulose 7-phosphate + D-Glyceraldehyde 3-phosphate <=> D-Erythrose 4-phosphate + D-Fructose 6-phosphate (R08575, EC 2.2.1.2). Catalysed by transaldolase: tal (BBR47_54880).
3. Sedoheptulose 7-phosphate + D-Glyceraldehyde 3-phosphate <=> D-Ribose 5-phosphate + D-Xylulose 5-phosphate (R01641, EC 2.2.1.1). Catalysed by transketolase: tktA.
4. D-Xylulose 5-phosphate <=> D-Ribulose 5-phosphate. D-Ribulose 5-phosphate <=> D-Xylulose 5-phosphate (R01529, EC 5.1.3.1). Catalysed by ribulose-phosphate 3-epimerase: rpe (BBR47_37230).
5. D-Ribulose 5-phosphate <=> D-Ribose 5-phosphate. D-Ribose 5-phosphate <=> D-Ribulose 5-phosphate (R01056, EC 5.3.1.6). Catalysed by ribose 5-phosphate isomerase B: rpiB (BBR47_54710).

[Citrate cycle, first carbon oxidation, oxaloacetate => 2-oxoglutarate (module M00010, complete in this genome)]
1. Oxaloacetate + Acetyl-CoA => Citrate. Citrate + CoA <=> Acetyl-CoA + H2O + Oxaloacetate (R00351, EC 2.3.3.1, 2.3.3.5). Catalysed by citrate synthase: citA (BBR47_04310); 2-methylcitrate synthase: citZ (BBR47_13890).
2. Citrate => Isocitrate. Citrate <=> cis-Aconitate + H2O (R01325, EC 4.2.1.3). Catalysed by aconitate hydratase A / 2-methylisocitrate dehydratase: acoN (BBR47_41960). Then: Isocitrate <=> cis-Aconitate + H2O (R01900, EC 4.2.1.3). Catalysed by aconitate hydratase A / 2-methylisocitrate dehydratase: acoN. Alternatively: Citrate <=> Isocitrate (R01324, EC 4.2.1.3). Catalysed by aconitate hydratase A / 2-methylisocitrate dehydratase: acoN.
3. Isocitrate => 2-Oxoglutarate. Isocitrate + NADP+ <=> Oxalosuccinate + NADPH + H+ (R01899, EC 1.1.1.42). Catalysed by isocitrate dehydrogenase: icd (BBR47_13900). Then: Oxalosuccinate <=> 2-Oxoglutarate + CO2 (R00268, EC 1.1.1.42). Catalysed by isocitrate dehydrogenase: icd. Alternatively: Isocitrate + NADP+ <=> 2-Oxoglutarate + CO2 + NADPH + H+ (R00267, EC 1.1.1.42). Catalysed by isocitrate dehydrogenase: icd.

[Proline biosynthesis, glutamate => proline (module M00015, complete in this genome)]
1. L-Glutamate => L-Glutamyl 5-phosphate. ATP + L-Glutamate <=> ADP + L-Glutamyl 5-phosphate (R00239, EC 2.7.2.11). Catalysed by glutamate 5-kinase: proB (BBR47_49040).
2. L-Glutamyl 5-phosphate => L-Glutamate 5-semialdehyde. L-Glutamate 5-semialdehyde + Orthophosphate + NADP+ <=> L-Glutamyl 5-phosphate + NADPH + H+ (R03313, EC 1.2.1.41). Catalysed by glutamate-5-semialdehyde dehydrogenase: proA (BBR47_49050).
3. L-Glutamate 5-semialdehyde => (S)-1-Pyrroline-5-carboxylate. L-Glutamate 5-semialdehyde <=> (S)-1-Pyrroline-5-carboxylate + H2O (R03314). Non-enzymatic.
4. (S)-1-Pyrroline-5-carboxylate => L-Proline. L-Proline + NADP+ <=> (S)-1-Pyrroline-5-carboxylate + NADPH + H+ (R01251, EC 1.5.1.2). Catalysed by pyrroline-5-carboxylate reductase: proC (BBR47_49060).

[Arginine biosynthesis, ornithine => arginine (module M00844, complete in this genome)]
1. Carbamoyl phosphate + L-Ornithine => L-Citrulline. Carbamoyl phosphate + L-Ornithine <=> Orthophosphate + L-Citrulline (R01398, EC 2.1.3.3). Catalysed by ornithine carbamoyltransferase: argF (BBR47_52980).
2. L-Citrulline + L-Aspartate => N-(L-Arginino)succinate. ATP + L-Citrulline + L-Aspartate <=> AMP + Diphosphate + N-(L-Arginino)succinate (R01954, EC 6.3.4.5). Catalysed by argininosuccinate synthase: argG (BBR47_52920).
3. N-(L-Arginino)succinate => L-Arginine + Fumarate. N-(L-Arginino)succinate <=> Fumarate + L-Arginine (R01086, EC 4.3.2.1). Catalysed by argininosuccinate lyase: BBR47_45250, BBR47_51920, argH (BBR47_52910).

[Cysteine biosynthesis, serine => cysteine (module M00021, complete in this genome)]
1. L-Serine => O-Acetyl-L-serine. L-Serine + Acetyl-CoA <=> O-Acetyl-L-serine + CoA (R00586, EC 2.3.1.30). Catalysed by serine O-acetyltransferase: cysE (BBR47_01970).
2. O-Acetyl-L-serine + Hydrogen sulfide => L-Cysteine. O-Acetyl-L-serine + Hydrogen sulfide <=> L-Cysteine + Acetate (R00897, EC 2.5.1.47). Catalysed by cysteine synthase: cysK (BBR47_01700), ytkP (BBR47_17210).

[Lysine biosynthesis, acetyl-DAP pathway, aspartate => lysine (module M00525, partly present)]
1. L-Aspartate => 4-Phospho-L-aspartate. Reaction R00480 (lysC, dapG, yclM), as in step 1 of module M00017.
2. 4-Phospho-L-aspartate => L-Aspartate 4-semialdehyde. Reaction R02291 (asd), as in step 2 of module M00017.
3. L-Aspartate 4-semialdehyde => (2S,4S)-4-Hydroxy-2,3,4,5-tetrahydrodipicolinate. Reaction R10147 (dapA), as in step 3 of module M00527.
4. (2S,4S)-4-Hydroxy-2,3,4,5-tetrahydrodipicolinate => 2,3,4,5-Tetrahydrodipicolinate. Reaction R04198 (dapB), as in step 4 of module M00527. Alternatively: Reaction R04199 (dapB), as in step 4 of module M00527.
5. 2,3,4,5-Tetrahydrodipicolinate => N-Acetyl-L-2-amino-6-oxopimelate. 2,3,4,5-Tetrahydrodipicolinate + Acetyl-CoA + H2O <=> N-Acetyl-L-2-amino-6-oxopimelate + CoA (R04364, EC 2.3.1.89). Catalysed by tetrahydrodipicolinate N-acetyltransferase: dapD (BBR47_39110).
6. N-Acetyl-L-2-amino-6-oxopimelate => N6-Acetyl-LL-2,6-diaminoheptanedioate. Reaction R04467. No gene is listed for this step.
7. N6-Acetyl-LL-2,6-diaminoheptanedioate => LL-2,6-Diaminoheptanedioate. N6-Acetyl-LL-2,6-diaminoheptanedioate + H2O <=> Acetate + LL-2,6-Diaminoheptanedioate (R02733, EC 3.5.1.47). Catalysed by N-acetyldiaminopimelate deacetylase: dapE (BBR47_39090).
8. LL-2,6-Diaminoheptanedioate => meso-2,6-Diaminoheptanedioate. Reaction R02735 (BBR47_28630, dapF), as in step 6 of module M00527.
9. meso-2,6-Diaminoheptanedioate => L-Lysine. Reaction R00451 (lysA, BBR47_42450), as in step 7 of module M00527.

[Lysine biosynthesis, succinyl-DAP pathway, aspartate => lysine (module M00016, partly present)]
1. L-Aspartate => 4-Phospho-L-aspartate. Reaction R00480 (lysC, dapG, yclM), as in step 1 of module M00017.
2. 4-Phospho-L-aspartate => L-Aspartate 4-semialdehyde. Reaction R02291 (asd), as in step 2 of module M00017.
3. L-Aspartate 4-semialdehyde => (2S,4S)-4-Hydroxy-2,3,4,5-tetrahydrodipicolinate. Reaction R10147 (dapA), as in step 3 of module M00527.
4. (2S,4S)-4-Hydroxy-2,3,4,5-tetrahydrodipicolinate => 2,3,4,5-Tetrahydrodipicolinate. Reaction R04198 (dapB), as in step 4 of module M00527. Alternatively: Reaction R04199 (dapB), as in step 4 of module M00527.
5. 2,3,4,5-Tetrahydrodipicolinate => N-Succinyl-2-L-amino-6-oxoheptanedioate. Reaction R04365. No gene is listed for this step.
6. N-Succinyl-2-L-amino-6-oxoheptanedioate => N-Succinyl-LL-2,6-diaminoheptanedioate. N-Succinyl-LL-2,6-diaminoheptanedioate + 2-Oxoglutarate <=> N-Succinyl-2-L-amino-6-oxoheptanedioate + L-Glutamate (R04475, EC 2.6.1.17). Catalysed by acetylornithine/N-succinyldiaminopimelate aminotransferase: dapC, argD.
7. N-Succinyl-LL-2,6-diaminoheptanedioate => LL-2,6-Diaminoheptanedioate. N-Succinyl-LL-2,6-diaminoheptanedioate + H2O <=> Succinate + LL-2,6-Diaminoheptanedioate (R02734, EC 3.5.1.18). Catalysed by succinyl-diaminopimelate desuccinylase: BBR47_17630, BBR47_25710, ytjP (BBR47_43670).
8. LL-2,6-Diaminoheptanedioate => meso-2,6-Diaminoheptanedioate. Reaction R02735 (BBR47_28630, dapF), as in step 6 of module M00527.
9. meso-2,6-Diaminoheptanedioate => L-Lysine. Reaction R00451 (lysA, BBR47_42450), as in step 7 of module M00527.

[Tryptophan biosynthesis, chorismate => tryptophan (module M00023, partly present)]
1. Chorismate => Anthranilate. Chorismate + Ammonia <=> Anthranilate + Pyruvate + H2O (R00985, EC 4.1.3.27). Catalysed by anthranilate synthase component I: trpE (BBR47_24730). Alternatively: Chorismate + L-Glutamine <=> Anthranilate + Pyruvate + L-Glutamate (R00986, EC 4.1.3.27). Catalysed by anthranilate synthase component I: trpE.
2. Anthranilate => N-(5-Phospho-D-ribosyl)anthranilate. N-(5-Phospho-D-ribosyl)anthranilate + Diphosphate <=> Anthranilate + 5-Phospho-alpha-D-ribose 1-diphosphate (R01073, EC 2.4.2.18). Catalysed by anthranilate phosphoribosyltransferase: trpD (BBR47_24740).
3. N-(5-Phospho-D-ribosyl)anthranilate <=> 1-(2-Carboxyphenylamino)-1-deoxy-D-ribulose 5-phosphate (R03509, EC 5.3.1.24). Catalysed by phosphoribosylanthranilate isomerase: trpF (BBR47_24760).
4. 1-(2-Carboxyphenylamino)-1-deoxy-D-ribulose 5-phosphate => Indoleglycerol phosphate. 1-(2-Carboxyphenylamino)-1-deoxy-D-ribulose 5-phosphate <=> Indoleglycerol phosphate + CO2 + H2O (R03508, EC 4.1.1.48). Catalysed by indole-3-glycerol phosphate synthase: trpC (BBR47_24750).
5. Indoleglycerol phosphate => L-Tryptophan. L-Serine + Indoleglycerol phosphate <=> L-Tryptophan + D-Glyceraldehyde 3-phosphate + H2O (R02722, EC 4.2.1.20). Catalysed by tryptophan synthase alpha chain: trpA (BBR47_24780); tryptophan synthase beta chain: trpB (BBR47_24770).

[Cysteine biosynthesis, methionine => cysteine (module M00609, partly present)]
1. L-Methionine => S-Adenosyl-L-methionine. Orthophosphate + Diphosphate + S-Adenosyl-L-methionine <=> ATP + L-Methionine + H2O (R00177, EC 2.5.1.6). Catalysed by S-adenosylmethionine synthetase: metK (BBR47_54050).
2. S-Adenosyl-L-methionine => S-Adenosyl-L-homocysteine. Reaction R10404. No gene is listed for this step.
3. S-Adenosyl-L-homocysteine => S-Ribosyl-L-homocysteine. S-Adenosyl-L-homocysteine + H2O <=> S-Ribosyl-L-homocysteine + Adenine (R00194, EC 3.2.2.9). Catalysed by adenosylhomocysteine nucleosidase: mtnN (BBR47_41630).
4. S-Ribosyl-L-homocysteine => L-Homocysteine. Reaction R01291. No gene is listed for this step.
5. L-Homocysteine => L-Cystathionine. O-Acetyl-L-serine + L-Homocysteine <=> L-Cystathionine + Acetate (R10305, EC 2.5.1.134). Catalysed by cystathionine beta-synthase (O-acetyl-L-serine): mccA (BBR47_47860).
6. L-Cystathionine => L-Cysteine. L-Cystathionine + H2O <=> L-Cysteine + Ammonia + 2-Oxobutanoate (R01001, EC 4.4.1.1). Catalysed by cystathionine gamma-lyase / homocysteine desulfhydrase: mccB (BBR47_47850).

[Phenylalanine biosynthesis, chorismate => phenylpyruvate => phenylalanine (module M00024, partly present)]
1. Chorismate <=> Prephenate (R01715, EC 5.4.99.5). Catalysed by chorismate mutase: aroH (BBR47_24720); chorismate mutase: pheB (BBR47_18530); 3-deoxy-7-phosphoheptulonate synthase / chorismate mutase: aroA.
2. Prephenate => Phenylpyruvate. Prephenate <=> Phenylpyruvate + H2O + CO2 (R01373, EC 4.2.1.51, 4.2.1.91). Catalysed by cyclohexadienyl dehydratase: BBR47_56430; prephenate dehydratase: pheA (BBR47_18570).
3. Phenylpyruvate => L-Phenylalanine. L-Phenylalanine + 2-Oxoglutarate <=> Phenylpyruvate + L-Glutamate (R00694, EC 2.6.1.9). Catalysed by histidinol-phosphate aminotransferase: hisC.

[Tyrosine biosynthesis, chorismate => HPP => tyrosine (module M00025, partly present)]
1. Chorismate => Prephenate. Reaction R01715 (aroH, pheB, aroA), as in step 1 of module M00024.
2. Prephenate => 3-(4-Hydroxyphenyl)pyruvate. Prephenate + NAD+ <=> 3-(4-Hydroxyphenyl)pyruvate + CO2 + NADH + H+ (R01728, EC 1.3.1.12). Catalysed by prephenate dehydrogenase: tyrA (BBR47_24800).
3. 3-(4-Hydroxyphenyl)pyruvate => L-Tyrosine. L-Tyrosine + 2-Oxoglutarate <=> 3-(4-Hydroxyphenyl)pyruvate + L-Glutamate (R00734, EC 2.6.1.9). Catalysed by histidinol-phosphate aminotransferase: hisC.

[Isoleucine biosynthesis, pyruvate => 2-oxobutanoate (module M00535, partly present)]
1. Pyruvate => (R)-2-Methylmalate. Reaction R07399. No gene is listed for this step.
2. (R)-2-Methylmalate => 2-Methylmaleate. (R)-2-Methylmalate <=> 2-Methylmaleate + H2O (R03896, EC 4.2.1.35). Catalysed by 3-isopropylmalate/(R)-2-methylmalate dehydratase large subunit: leuC (BBR47_25330); 3-isopropylmalate/(R)-2-methylmalate dehydratase small subunit: leuD (BBR47_25320).
3. 2-Methylmaleate => D-erythro-3-Methylmalate. 2-Methylmaleate + H2O <=> D-erythro-3-Methylmalate (R03898, EC 4.2.1.35). Catalysed by 3-isopropylmalate/(R)-2-methylmalate dehydratase large subunit: leuC; 3-isopropylmalate/(R)-2-methylmalate dehydratase small subunit: leuD.
4. D-erythro-3-Methylmalate => 2-Oxobutanoate. 2-Oxobutanoate + CO2 + NADH + H+ <=> D-erythro-3-Methylmalate + NAD+ (R00994, EC 1.1.1.85). Catalysed by 3-isopropylmalate dehydrogenase: leuB (BBR47_16220).

[Formaldehyde assimilation, ribulose monophosphate pathway (module M00345, partly present)]
1. D-Ribulose 5-phosphate + Formaldehyde <=> D-arabino-Hex-3-ulose 6-phosphate. Reaction R05338. No gene is listed for this step.
2. D-arabino-Hex-3-ulose 6-phosphate <=> D-Fructose 6-phosphate. Reaction R05339. No gene is listed for this step.
3. D-Fructose 6-phosphate <=> D-Fructose 1,6-bisphosphate. ATP + D-Fructose 6-phosphate <=> ADP + D-Fructose 1,6-bisphosphate (R00756, EC 2.7.1.11). Catalysed by 6-phosphofructokinase 1: pfk (BBR47_13830).
4. D-Fructose 1,6-bisphosphate <=> D-Glyceraldehyde 3-phosphate. D-Fructose 1,6-bisphosphate <=> Glycerone phosphate + D-Glyceraldehyde 3-phosphate (R01068, EC 4.1.2.13). Catalysed by fructose-bisphosphate aldolase, class II: fba (BBR47_54890).

[Further reactions]
- N-Acetyl-L-citrulline => L-Citrulline. N-Acetyl-L-citrulline + H2O <=> Acetate + L-Citrulline (R09107, EC 3.5.1.16). Catalysed by acetylornithine deacetylase: argE, BBR47_42340.
- L-Threonine => 2-Oxobutanoate. L-Threonine <=> 2-Oxobutanoate + Ammonia (R00996, EC 4.3.1.19). Catalysed by threonine dehydratase: ilvA (BBR47_09940).
- L-Arginine => L-Ornithine + Urea. L-Arginine + H2O <=> L-Ornithine + Urea (R00551, EC 3.5.3.1). Catalysed by arginase: rocF (BBR47_02630), BBR47_03870.
- O-Phospho-L-homoserine => L-Threonine. O-Phospho-L-homoserine + H2O <=> L-Threonine + Orthophosphate (R01466, EC 4.2.3.1). Catalysed by threonine synthase: thrC (BBR47_18550).
- 3-Phospho-D-glycerate <=> 3-Phosphonooxypyruvate. 3-Phospho-D-glycerate + NAD+ <=> 3-Phosphonooxypyruvate + NADH + H+ (R01513, EC 1.1.1.95). Catalysed by D-3-phosphoglycerate dehydrogenase / 2-oxoglutarate reductase: serA (BBR47_24220).
- L-Arogenate => L-Phenylalanine. L-Arogenate <=> L-Phenylalanine + H2O + CO2 (R00691, EC 4.2.1.51, 4.2.1.91). Catalysed by cyclohexadienyl dehydratase: BBR47_56430; prephenate dehydratase: pheA.
- D-Ribose 5-phosphate => 5-Phospho-alpha-D-ribose 1-diphosphate. ATP + D-Ribose 5-phosphate <=> AMP + 5-Phospho-alpha-D-ribose 1-diphosphate (R01049, EC 2.7.6.1). Catalysed by ribose-phosphate pyrophosphokinase: prs (BBR47_00990).
- Pyruvate => Oxaloacetate. ATP + Pyruvate + HCO3- <=> ADP + Orthophosphate + Oxaloacetate (R00344, EC 6.4.1.1). Catalysed by pyruvate carboxylase: pycA (BBR47_40960).
- 3-Methyl-2-oxobutanoic acid => alpha-Isopropylmalate. alpha-Isopropylmalate + CoA <=> Acetyl-CoA + 3-Methyl-2-oxobutanoic acid + H2O (R01213, EC 2.3.3.13). Catalysed by 2-isopropylmalate synthase: BBR47_10150, leuA (BBR47_16210), BBR47_43820.
- alpha-Isopropylmalate => (2R,3S)-3-Isopropylmalate. (2R,3S)-3-Isopropylmalate <=> alpha-Isopropylmalate (R10170, EC 4.2.1.33). Catalysed by 3-isopropylmalate/(R)-2-methylmalate dehydratase large subunit: leuC; 3-isopropylmalate/(R)-2-methylmalate dehydratase small subunit: leuD.
- (2R,3S)-3-Isopropylmalate => 4-Methyl-2-oxopentanoate. (2R,3S)-3-Isopropylmalate + NAD+ <=> 4-Methyl-2-oxopentanoate + CO2 + NADH + H+ (R10052, EC 1.1.1.85). Catalysed by 3-isopropylmalate dehydrogenase: leuB.
- L-Aspartate => L-Asparagine. ATP + L-Aspartate + L-Glutamine + H2O <=> AMP + Diphosphate + L-Asparagine + L-Glutamate (R00578, EC 6.3.5.4). Catalysed by asparagine synthase (glutamine-hydrolysing): asnB (BBR47_19980), asnO (BBR47_21760), BBR47_39830.
- L-Glutamate => L-Glutamine. ATP + L-Glutamate + Ammonia <=> ADP + Orthophosphate + L-Glutamine (R00253, EC 6.3.1.2). Catalysed by glutamine synthetase: glnA (BBR47_33530), BBR47_49250.
- L-Glutamine => L-Glutamate. 2 L-Glutamate + NADP+ <=> L-Glutamine + 2-Oxoglutarate + NADPH + H+ (R00114, EC 1.4.1.13). Catalysed by glutamate synthase (NADPH) large chain: gltA (BBR47_27260).
- L-Threonine <=> Glycine. L-Threonine <=> Glycine + Acetaldehyde (R00751, EC 4.1.2.48). Catalysed by threonine aldolase: BBR47_33020, BBR47_51890.
- Glycine <=> L-Serine. 5,10-Methylenetetrahydrofolate + Glycine + H2O <=> Tetrahydrofolate + L-Serine (R00945, EC 2.1.2.1). Catalysed by glycine hydroxymethyltransferase: BBR47_27450, glyA (BBR47_54690).
- L-Serine => Pyruvate. L-Serine <=> Pyruvate + Ammonia (R00220, EC 4.3.1.17, 4.3.1.19). Catalysed by L-serine dehydratase: BBR47_31380, sdaAA (BBR47_37080), sdaAB (BBR47_37090); threonine dehydratase: ilvA.
- (S)-1-Pyrroline-5-carboxylate => L-Proline. L-Proline + NAD+ <=> (S)-1-Pyrroline-5-carboxylate + NADH + H+ (R01248, EC 1.5.1.2). Catalysed by pyrroline-5-carboxylate reductase: proC.
- O-Phospho-L-serine => L-Cysteine. O-Phospho-L-serine + Hydrogen sulfide <=> L-Cysteine + Orthophosphate (R07274, EC 2.5.1.47). Catalysed by cysteine synthase: cysK, ytkP.
- L-Histidinol => L-Histidine. L-Histidinol + 2 NAD+ + H2O <=> L-Histidine + 2 NADH + 2 H+ (R01158, EC 1.1.1.23). Catalysed by histidinol dehydrogenase: hisD.
- L-Leucine <=> 4-Methyl-2-oxopentanoate. L-Leucine + 2-Oxoglutarate <=> 4-Methyl-2-oxopentanoate + L-Glutamate (R01090, EC 2.6.1.42). Catalysed by branched-chain amino acid aminotransferase: ilvE.

[Modules complete in this genome]
- Lysine biosynthesis, DAP aminotransferase pathway, aspartate => lysine (M00527)
- Valine/isoleucine biosynthesis, pyruvate => valine / 2-oxobutanoate => isoleucine (M00019)
- Cysteine biosynthesis, serine => cysteine (M00021)
- Shikimate pathway, phosphoenolpyruvate + erythrose-4P => chorismate (M00022)
- Histidine biosynthesis, PRPP => histidine (M00026)
- Ornithine biosynthesis, glutamate => ornithine (M00028)
- Citrate cycle, first carbon oxidation, oxaloacetate => 2-oxoglutarate (M00010)
- Glycolysis, core module involving three-carbon compounds (M00002)
- PRPP biosynthesis, ribose-5P => PRPP (M00005)
- Pentose phosphate pathway, non-oxidative phase, fructose-6P => ribose-5P (M00007)
- Proline biosynthesis, glutamate => proline (M00015)
- Methionine biosynthesis, aspartate => homoserine => methionine (M00017)
- Threonine biosynthesis, aspartate => homoserine => threonine (M00018)
- Isoleucine biosynthesis, threonine => 2-oxobutanoate => isoleucine (M00570)
- Leucine biosynthesis, 2-oxoisovalerate => 2-oxoisocaproate (M00432)
- Arginine biosynthesis, ornithine => arginine (M00844)
